AGORA2 Clostridiaceae nov ERR2230154: Nucleotide interconversion
Organism: Clostridiaceae nov ERR2230154
56 reactions and 34 genes.

1. 2,3-Cyclic UMP 3-nucleotidohydrolase (23PDE2), EC 3.1.4.16
   2,3-cyclic UMP(1-) + H2O => 3-UMP(2-) + H+  (cytosol)
   Genes: ERR2230154.contigs.RAST.CDS.1355 or ERR2230154.contigs.RAST.CDS.3050
   MetaNetX MNXR34

2. 2,3-Cyclic CMP 3-nucleotidohydrolase (23PDE4), EC 3.1.4.16
   2,3-Cyclic CMP + H2O => 3-cmp + H+  (cytosol)
   Genes: ERR2230154.contigs.RAST.CDS.3050 or ERR2230154.contigs.RAST.CDS.1355
   MetaNetX MNXR35

3. 2,3-Cyclic AMP 3-nucleotidohydrolase (23PDE7), EC 3.1.4.16
   2,3-Cyclic AMP + H2O => 3-AMP(2-) + H+  (cytosol)
   Genes: ERR2230154.contigs.RAST.CDS.1355 or ERR2230154.contigs.RAST.CDS.3050
   MetaNetX MNXR36

4. 2,3-Cyclic GMP 3-nucleotidohydrolase (23PDE9), EC 3.1.4.16
   2,3-Cyclic GMP + H2O => 3-GMP + H+  (cytosol)
   Genes: ERR2230154.contigs.RAST.CDS.3050 or ERR2230154.contigs.RAST.CDS.1355
   MetaNetX MNXR37

5. Adenylate Kinase (ADK1), EC 2.7.4.3
   AMP + ATP <=> 2 ADP  (cytosol)
   Genes: ERR2230154.contigs.RAST.CDS.813
   Rhea 12976; KEGG R00127; MetaNetX MNXR95450

6. Adenylate Cyclase (ADNCYC), EC 4.6.1.1
   ATP => 3,5-cyclic AMP(1-) + Diphosphate  (cytosol)
   Genes: ERR2230154.contigs.RAST.CDS.642 or ERR2230154.contigs.RAST.CDS.642
   Rhea 15392; KEGG R00089; MetaNetX MNXR95444

7. ADPribose Diphosphatase (ADPRDP), EC 3.6.1.13
   ADPribose + H2O => AMP + 2 H+ + alpha-D-Ribose 5-phosphate  (cytosol)
   Genes: ERR2230154.contigs.RAST.CDS.2791 or ERR2230154.contigs.RAST.CDS.2451
   MetaNetX MNXR95480

8. Adenylosuccinate Synthase (ADSS), EC 6.3.4.4
   L-aspartate + GTP + IMP => N6-(1,2-Dicarboxyethyl)-AMP + GDP + 2 H+ + phosphate  (cytosol)
   Genes: ERR2230154.contigs.RAST.CDS.211
   Rhea 15756; KEGG R01135; MetaNetX MNXR95495

9. 3, 5-Bisphosphate Nucleotidase (BPNT), EC 3.1.3.7, 3.1.3.97
   H2O + adenosine 3,5-bismonophosphate(4-) => AMP + phosphate  (cytosol)
   Rhea 10043; KEGG R00188; MetaNetX MNXR96321

10. ATPcytidine 5-Phosphotransferase (CYTDK1), EC 2.7.1.213, 2.7.1.48
   ATP + Cytidine => ADP + CMP + H+  (cytosol)
   Genes: ERR2230154.contigs.RAST.CDS.2007 or ERR2230154.contigs.RAST.CDS.939
   Rhea 24677; KEGG R00513; MetaNetX MNXR97041

11. cytidine kinase (GTP) (CYTDK2), EC 2.7.1.213, 2.7.1.48
   Cytidine + GTP => CMP + GDP + H+  (cytosol)
   Genes: ERR2230154.contigs.RAST.CDS.2007 or ERR2230154.contigs.RAST.CDS.939
   Rhea 28165; KEGG R00517; MetaNetX MNXR97042

12. Cytidylate Kinase (CMP) (CYTK1), EC 2.7.4.14, 2.7.4.25
   ATP + CMP <=> ADP + CDP  (cytosol)
   Genes: ERR2230154.contigs.RAST.CDS.1777
   Rhea 11603; KEGG R00512; MetaNetX MNXR97047

13. Nucleoside-Diphosphate Kinase (ATP:CDP) (NDPK3), EC 2.7.4.6
   ATP + CDP <=> ADP + CTP  (cytosol)
   Genes: ERR2230154.contigs.RAST.CDS.3307
   Rhea 25240; KEGG R00570; MetaNetX MNXR101936

14. ribonucleoside-triphosphate reductase (CTP) (RNTR3), EC 1.17.4.2
   CTP + Reduced thioredoxin => dCTP + H2O + Oxidized thioredoxin  (cytosol)
   Genes: ERR2230154.contigs.RAST.CDS.3010 or ERR2230154.contigs.RAST.CDS.1181
   KEGG R02022; MetaNetX MNXR104076

15. Nucleoside-Diphosphate Kinase (ATP:dCDP) (NDPK7), EC 2.7.4.6
   ATP + dCDP <=> ADP + dCTP  (cytosol)
   Genes: ERR2230154.contigs.RAST.CDS.3307
   Rhea 27681; KEGG R02326; MetaNetX MNXR101939

16. Ribonucleoside-Diphosphate Reductase (CDP) (RNDR3), EC 1.17.4.1
   CDP + Reduced thioredoxin => dCDP + H2O + Oxidized thioredoxin  (cytosol)
   Genes: ERR2230154.contigs.RAST.CDS.838 or ERR2230154.contigs.RAST.CDS.837
   KEGG R02024; MetaNetX MNXR104064

17. Cytidylate Kinase (dCMP) (CYTK2), EC 2.7.4.13, 2.7.4.14, 2.7.4.25
   ATP + dCMP <=> ADP + dCDP  (cytosol)
   Genes: ERR2230154.contigs.RAST.CDS.1777
   Rhea 25097; KEGG R01665; MetaNetX MNXR97053

18. Deoxyadenosine Kinase (DADNK), EC 2.7.1.145, 2.7.1.74, 2.7.1.76
   ATP + 2-deoxyadenosine => ADP + dAMP(2-) + H+  (cytosol)
   Genes: ERR2230154.contigs.RAST.CDS.1441 and ERR2230154.contigs.RAST.CDS.1441
   Rhea 23455; KEGG R02089; MetaNetX MNXR97079

19. ATP:AMP Phosphotransferase Ec:2.7.4.11 (r0345)
   ATP + dAMP(2-) <=> ADP + dADP  (cytosol)
   Genes: ERR2230154.contigs.RAST.CDS.813
   MetaNetX MNXR68634

20. guanylate kinase (GMPdATP) (GK2), EC 2.7.4.8
   dATP + GMP <=> dADP + GDP  (cytosol)
   Genes: ERR2230154.contigs.RAST.CDS.2038
   MetaNetX MNXR69139

21. Nucleoside-Diphosphate Kinase (ATP:dADP) (NDPK8), EC 2.7.4.6
   ATP + dADP <=> ADP + dATP  (cytosol)
   Genes: ERR2230154.contigs.RAST.CDS.3307
   Rhea 27677; KEGG R01137; MetaNetX MNXR101940

22. Deoxyuridine Kinase (ATP:Deoxyuridine) (DURIK1), EC 2.7.1.145, 2.7.1.21
   ATP + Deoxyuridine => ADP + dUMP + H+  (cytosol)
   Genes: ERR2230154.contigs.RAST.CDS.610
   Rhea 28209; KEGG R02099; MetaNetX MNXR97817

23. Thymidylate Synthase (TMDS), EC 2.1.1.45
   dUMP + 5,10-Methylenetetrahydrofolate => 7,8-Dihydrofolate + dTMP  (cytosol)
   Genes: ERR2230154.contigs.RAST.CDS.198
   KEGG R02101; MetaNetX MNXR104889

24. DTMP Kinase (DTMPK), EC 2.7.4.12, 2.7.4.13, 2.7.4.9
   ATP + dTMP => ADP + dTDP  (cytosol)
   Genes: ERR2230154.contigs.RAST.CDS.109
   Rhea 13520; KEGG R02094; MetaNetX MNXR97804

25. Nucleoside-Diphosphate Kinase (ATP:dTDP) (NDPK4), EC 2.7.4.6
   ATP + dTDP <=> ADP + dTTP  (cytosol)
   Genes: ERR2230154.contigs.RAST.CDS.3307
   Rhea 27685; KEGG R02093; MetaNetX MNXR101937

26. Deoxyuridine Phosphorylase (DURIPP), EC 2.4.2.1, 2.4.2.2, 2.4.2.3, 2.4.2.4
   Deoxyuridine + phosphate <=> 2-Deoxy-D-ribose 1-phosphate + uracil  (cytosol)
   Genes: (ERR2230154.contigs.RAST.CDS.641 or ERR2230154.contigs.RAST.CDS.1207) or ERR2230154.contigs.RAST.CDS.2787
   Rhea 22827; KEGG R02484; MetaNetX MNXR97818

27. Guanosine ribohydrolase (GNNUC), EC 3.2.2.1
   Guanosine + H2O => Guanine + D-ribose  (cytosol)
   Genes: ERR2230154.contigs.RAST.CDS.2305
   MetaNetX MNXR69180

28. IMP Dehydrogenase (IMPD), EC 1.1.1.205
   H2O + IMP + NAD+ => H+ + NADH + Xanthosine 5-phosphate  (cytosol)
   Genes: ERR2230154.contigs.RAST.CDS.2639 or ERR2230154.contigs.RAST.CDS.152 or ERR2230154.contigs.RAST.CDS.1853
   Rhea 11711; KEGG R01130; MetaNetX MNXR100830

29. GMP Synthase (GMPS2), EC 6.3.5.2
   ATP + L-glutamine + H2O + Xanthosine 5-phosphate => AMP + L-glutamate + GMP + 2 H+ + Diphosphate  (cytosol)
   Genes: ERR2230154.contigs.RAST.CDS.153
   Rhea 11683; KEGG R01231; MetaNetX MNXR100384

30. Guanylate Kinase (GMP:ATP) (GK1), EC 2.7.4.8
   ATP + GMP <=> ADP + GDP  (cytosol)
   Genes: ERR2230154.contigs.RAST.CDS.2038
   Rhea 20783; KEGG R00332; MetaNetX MNXR100144

31. Inosine hydrolase (INSH), EC 3.2.2.8
   H2O + Inosine => Hypoxanthine + D-ribose  (cytosol)
   Genes: ERR2230154.contigs.RAST.CDS.2305
   MetaNetX MNXR69281

32. hypoxanthine dehydrogenase (HXAND), EC 1.17.1.4
   H2O + Hypoxanthine + NAD+ => H+ + NADH + Xanthine  (cytosol)
   Genes: ERR2230154.contigs.RAST.CDS.3231 or ERR2230154.contigs.RAST.CDS.3231
   Rhea 24673; KEGG R01768; MetaNetX MNXR100747

33. Purine-Nucleoside Phosphorylase (Xanthosine) (PUNP7), EC 2.4.2.-, 2.4.2.1
   phosphate + xanthosine <=> alpha-D-Ribose 1-phosphate + Xanthine  (cytosol)
   Genes: ERR2230154.contigs.RAST.CDS.641 or ERR2230154.contigs.RAST.CDS.1207
   Rhea 27641; KEGG R02297; MetaNetX MNXR103349

34. Purine-Nucleoside Phosphorylase (Adenosine) (PUNP1), EC 2.4.2.1
   Adenosine + phosphate <=> Adenine + alpha-D-Ribose 1-phosphate  (cytosol)
   Genes: ERR2230154.contigs.RAST.CDS.641 or ERR2230154.contigs.RAST.CDS.1207
   Rhea 27645; KEGG R01561; MetaNetX MNXR103343

35. adenine deaminase (ADD), EC 3.5.4.2
   Adenine + H2O + H+ => Hypoxanthine + Ammonium  (cytosol)
   Genes: ERR2230154.contigs.RAST.CDS.1038 or ERR2230154.contigs.RAST.CDS.3574 or ERR2230154.contigs.RAST.CDS.1079
   Rhea 23691; KEGG R01244; MetaNetX MNXR95443

36. Nucleoside-Diphosphate Kinase (ATP:GDP) (NDPK1), EC 2.7.4.6
   ATP + GDP <=> ADP + GTP  (cytosol)
   Genes: ERR2230154.contigs.RAST.CDS.3307
   Rhea 27689; KEGG R00330; MetaNetX MNXR96119

37. Nucleoside-Diphosphate Kinase (ATP:UDP) (NDPK2), EC 2.7.4.6
   ATP + UDP <=> ADP + UTP  (cytosol)
   Genes: ERR2230154.contigs.RAST.CDS.3307
   Rhea 25101; KEGG R00156; MetaNetX MNXR101935

38. CTP Synthase (NH3) (CTPS1), EC 6.3.4.2
   ATP + Ammonium + UTP => ADP + CTP + 2 H+ + phosphate  (cytosol)
   Genes: ERR2230154.contigs.RAST.CDS.2961
   Rhea 16600; KEGG R00571; MetaNetX MNXR96944

39. UTPcytidine 5-phosphotransferase (CYTDK4), EC 2.7.1.48
   Cytidine + UTP => CMP + H+ + UDP  (cytosol)
   Genes: ERR2230154.contigs.RAST.CDS.2007 or ERR2230154.contigs.RAST.CDS.939
   MetaNetX MNXR73672

40. ribonucleoside-triphosphate reductase (UTP) (RNTR4), EC 1.17.4.2
   Reduced thioredoxin + UTP => dUTP + H2O + Oxidized thioredoxin  (cytosol)
   Genes: ERR2230154.contigs.RAST.CDS.3010 or ERR2230154.contigs.RAST.CDS.1181
   KEGG R02023; MetaNetX MNXR104079

41. Nucleoside-Diphosphate Kinase (ATP:dUDP) (NDPK6), EC 2.7.4.6
   ATP + dUDP <=> ADP + dUTP  (cytosol)
   Genes: ERR2230154.contigs.RAST.CDS.3307
   Rhea 28585; KEGG R02331; MetaNetX MNXR101938

42. Ribonucleoside-Diphosphate Reductase (ADP) (RNDR1), EC 1.17.4.1
   ADP + Reduced thioredoxin => dADP + H2O + Oxidized thioredoxin  (cytosol)
   Genes: ERR2230154.contigs.RAST.CDS.838 or ERR2230154.contigs.RAST.CDS.837
   KEGG R02017; MetaNetX MNXR104060

43. Ribonucleoside-Diphosphate Reductase (GDP) (RNDR2), EC 1.17.4.1
   GDP + Reduced thioredoxin => dGDP + H2O + Oxidized thioredoxin  (cytosol)
   Genes: ERR2230154.contigs.RAST.CDS.838 or ERR2230154.contigs.RAST.CDS.837
   KEGG R02019; MetaNetX MNXR104062

44. Deoxyguanylate Kinase (dGMP:ATP) (DGK1), EC 2.7.4.12, 2.7.4.13, 2.7.4.8
   ATP + dGMP <=> ADP + dGDP  (cytosol)
   Genes: ERR2230154.contigs.RAST.CDS.2038
   Rhea 12700; KEGG R02090; MetaNetX MNXR97320

45. Nucleoside-Diphosphate Kinase (ATP:dGDP) (NDPK5), EC 2.7.4.6
   ATP + dGDP <=> ADP + dGTP  (cytosol)
   Genes: ERR2230154.contigs.RAST.CDS.3307
   Rhea 27693; KEGG R01857; MetaNetX MNXR96118

46. Nucleoside triphosphate tripolyhydrolase (NTPTP1), EC 3.1.5.1
   dGTP + H2O => Deoxyguanosine + triphosphate(5-)  (cytosol)
   Genes: ERR2230154.contigs.RAST.CDS.2934
   MetaNetX MNXR69563

47. ATP:Deoxyguanosine 5-Phosphotransferase (r0456), EC 2.7.1.113
   ATP + Deoxyguanosine => ADP + dGMP + H+  (cytosol)
   Genes: ERR2230154.contigs.RAST.CDS.1441 and ERR2230154.contigs.RAST.CDS.1441
   MetaNetX MNXR1527

48. adenylate kinase (Inorganic triphosphate) (ADK2), EC 2.7.4.3
   AMP + triphosphate(5-) <=> ADP + Diphosphate  (cytosol)
   Genes: ERR2230154.contigs.RAST.CDS.813
   MetaNetX MNXR480

49. Ribonucleoside-Diphosphate Reductase (UDP) (RNDR4), EC 1.17.4.1
   Reduced thioredoxin + UDP => dUDP + H2O + Oxidized thioredoxin  (cytosol)
   Genes: ERR2230154.contigs.RAST.CDS.838 or ERR2230154.contigs.RAST.CDS.837
   KEGG R02018; MetaNetX MNXR104066

50. ribonucleoside-triphosphate reductase (ATP) (RNTR1), EC 1.17.4.2
   ATP + Reduced thioredoxin => dATP + H2O + Oxidized thioredoxin  (cytosol)
   Genes: ERR2230154.contigs.RAST.CDS.3010 or ERR2230154.contigs.RAST.CDS.1181
   KEGG R02014; MetaNetX MNXR104070

51. ribonucleoside-triphosphate reductase (GTP) (RNTR2), EC 1.17.4.2
   GTP + Reduced thioredoxin => dGTP + H2O + Oxidized thioredoxin  (cytosol)
   Genes: ERR2230154.contigs.RAST.CDS.1181 or ERR2230154.contigs.RAST.CDS.3010
   KEGG R02020; MetaNetX MNXR104073

52. Thymidine Kinase (ATP:Thymidine) (TMDK1), EC 2.7.1.145, 2.7.1.21
   ATP + Thymidine => ADP + dTMP + H+  (cytosol)
   Genes: ERR2230154.contigs.RAST.CDS.610
   KEGG R01567; MetaNetX MNXR104885

53. uridylate kinase (UMP) (URIDK1), EC 2.7.4.22
   ATP + UMP => ADP + UDP  (cytosol)

54. Xanthosine hydrolase (XTSNH), EC 3.2.2.8
   H2O + xanthosine => D-ribose + Xanthine  (cytosol)
   Genes: ERR2230154.contigs.RAST.CDS.2305
   MetaNetX MNXR70077

55. ITPcytidine 5-phosphotransferase (CYTDK3), EC 2.7.4.14
   Cytidine + ITP(3-) => CMP + H+ + IDP(3-)  (cytosol)
   Genes: ERR2230154.contigs.RAST.CDS.1777
   MetaNetX MNXR73711

56. Nucleoside-Diphosphate Kinase (ATP:IDP) (NDPK9), EC 2.7.4.6
   ATP + IDP(3-) <=> ADP + ITP(3-)  (cytosol)
   Genes: ERR2230154.contigs.RAST.CDS.3307
   Rhea 30350; KEGG R00722; MetaNetX MNXR101941